One subsystem of 161 (SBRG/bigg_models), a genome-scale metabolic model of an organism or community that the file does not name: 13 reactions and 12 genes.

reaction | equation | compartment | EC | gene rule | PMID
D-serine dehydrogenase | NADP+ + D-Serine <-> NADPH + 2-Aminomalonate semialdehyde + H+ | cytosol | - | SDY_1586 | -
L-serine dehydrogenase | NADP+ + L-Serine <-> H+ + 2-Aminomalonate semialdehyde + NADPH | cytosol | 1.1.1.276 | SDY_1586 | -
Glycerate kinase | ATP + (R)-Glycerate -> H+ + ADP + D-Glycerate 2-phosphate | cytosol | 2.7.1.165, 2.7.1.31 | SDY_3318 | -
N-methyltryptophan oxidase | O2 + N-Methyltryptophan + H2O -> Formaldehyde + L-Tryptophan + Hydrogen peroxide | cytosol | 1.5.3.2 | SDY_2096 | -
Phosphoglycerate dehydrogenase | NAD+ + 3-Phospho-D-glycerate -> H+ + NADH + 3-Phosphohydroxypyruvate | cytosol | 1.1.1.95 | SDY_3169 | -
Phosphoserine transaminase | 3-Phosphohydroxypyruvate + L-Glutamate -> 2-Oxoglutarate + O-Phospho-L-serine | cytosol | 2.6.1.52 | SDY_2354 | -
Phosphoserine phosphatase (L-serine) | O-Phospho-L-serine + H2O -> Phosphate + L-Serine | cytosol | 3.1.3.3 | SDY_4649 | -
Glycine hydroxymethyltransferase, reversible | L-Serine + 5,6,7,8-Tetrahydrofolate <-> 5,10-Methylenetetrahydrofolate + H2O + Glycine | cytosol | 2.1.2.1 | SDY_2741 | -
Glycine C-acetyltransferase | Acetyl-CoA + Glycine <-> L-2-Amino-3-oxobutanoate + CoA | cytosol | 2.3.1.29, 2.3.1.37 | SDY_4050 | -
L-serine deaminase | L-Serine -> Ammonium + Pyruvate | cytosol | 4.3.1.15, 4.3.1.17, 4.3.1.19 | SDY_3014 or SDY_1720 | -
Sarcosine oxidase | Sarcosine + O2 + H2O -> Glycine + Hydrogen peroxide + Formaldehyde | cytosol | 1.5.3.1 | SDY_2096 | -
D-serine deaminase | D-Serine -> Ammonium + Pyruvate | cytosol | 4.3.1.18 | SDY_2561 | -
L-threonine dehydrogenase | L-Threonine + NAD+ -> L-2-Amino-3-oxobutanoate + NADH + H+ | cytosol | 1.1.1.103 | SDY_4049 | -

Subsystem: Glycine and Serine Metabolism